AGORA2 Salmonella enterica subsp enterica serovar Typhimurium str SL1344: Terpenoid backbone biosynthesis
Organism: Salmonella enterica subsp enterica serovar Typhimurium str SL1344
19 reactions and 18 genes.

1. 1-deoxy-D-xylulose 5-phosphate synthase, EC 4.1.3.37
   Glyceraldehyde 3-phosphate + H+ + Pyruvate → CO2 + 1-deoxy-D-xylulose 5-phosphate  (cytosol)
   Genes: 216597.6.467.peg

2. 1-deoxy-D-xylulose reductoisomerase, reversible, EC 1.1.1.267
   1-deoxy-D-xylulose 5-phosphate + H+ + NADPH ⇌ 2-C-methyl-D-erythritol 4-phosphate + NADP+  (cytosol)
   Genes: SL1344_RS01115 or WP_000811905.1

3. 2-C-methyl-D-erythritol 4-phosphate cytidylyltransferase, EC 2.7.7.60
   2-C-methyl-D-erythritol 4-phosphate + CTP + H+ → 4-(cytidine 5-diphospho)-2-C-methyl-D-erythritol + Diphosphate  (cytosol)
   Genes: WP_000741650.1 or SL1344_RS15160

4. 4-(cytidine 5-diphospho)-2-C-methyl-D-erythritol kinase, EC 2.7.1.148
   4-(cytidine 5-diphospho)-2-C-methyl-D-erythritol + ATP → 2-phospho-4-(cytidine 5-diphospho)-2-C-methyl-D-erythritol + ADP + H+  (cytosol)
   Genes: SL1344_RS08880

5. 2-C-methyl-D-erythritol 2,4-cyclodiphosphate synthase, EC 4.6.1.12
   2-phospho-4-(cytidine 5-diphospho)-2-C-methyl-D-erythritol → 2-C-methyl-D-erythritol 2,4-cyclodiphosphate + CMP  (cytosol)
   Genes: SL1344_RS15155 or WP_001219245.1

6. 2C-methyl-D-erythritol 2,4 cyclodiphosphate dehydratase, EC 1.17.7.1
   2-C-methyl-D-erythritol 2,4-cyclodiphosphate + NADH → 1-hydroxy-2-methyl-2-(E)-butenyl 4-diphosphate + H2O + NAD+  (cytosol)
   Genes: SL1344_RS12935

7. 1-hydroxy-2-methyl-2-(E)-butenyl 4-diphosphate reductase (dmpp), EC 1.17.1.2
   1-hydroxy-2-methyl-2-(E)-butenyl 4-diphosphate + H+ + NADH → Dimethylallyl diphosphate + H2O + NAD+  (cytosol)
   Genes: WP_001166422.1 or SL1344_RS00250

8. Dimethylallyl-diphosphate:aspulvinone-E dimethylallyltransferase
   Aspulvinone E + 2 Dimethylallyl diphosphate ⇌ Aspulvinone H + 2 Diphosphate  (cytosol)
   Genes: SL1344_RS21735

9. 4-hydroxy-3-methylbut-2-enyl diphosphate reductase (NADP), reversible, EC 1.17.1.2
   1-hydroxy-2-methyl-2-(E)-butenyl 4-diphosphate + H+ + NADPH ⇌ Dimethylallyl diphosphate + H2O + NADP+  (cytosol)
   Genes: SL1344_RS00250 or WP_001166422.1

10. dimethylallyl-diphosphate:leachianone-G 2-dimethylallyltransferase
   Dimethylallyl diphosphate + Leachianone G ⇌ Diphosphate + Sophoraflavanone G  (cytosol)
   Genes: SL1344_RS22385

11. dimethylallyl-diphosphate:naringenin 8-dimethylallyltransferase
   Dimethylallyl diphosphate + Naringenin ⇌ Flavaprenin + Diphosphate  (cytosol)
   Genes: SL1344_RS21015 or WP_000139639.1

12. 1-hydroxy-2-methyl-2-(E)-butenyl 4-diphosphate reductase (ipdp), EC 1.17.1.2
   1-hydroxy-2-methyl-2-(E)-butenyl 4-diphosphate + H+ + NADH → H2O + Isopentenyl diphosphate + NAD+  (cytosol)
   Genes: WP_001166422.1 or SL1344_RS00250

13. geranylgeranyltranstransferase, EC 2.5.1.81
   2-trans,6-trans,10-trans-geranylgeranyl diphosphate(3-) + Isopentenyl diphosphate → all-trans-Pentaprenyl diphosphate + Diphosphate  (cytosol)
   Genes: SL1344_RS17075 or WP_001047354.1

14. trans-pentaprenyltranstransferase, EC 2.5.1.90
   Isopentenyl diphosphate + all-trans-Pentaprenyl diphosphate → all-trans-Hexaprenyl diphosphate + Diphosphate  (cytosol)
   Genes: SL1344_RS17075 or WP_001047354.1

15. trans-hexaprenyltranstransferase, EC 2.5.1.30
   all-trans-Hexaprenyl diphosphate + Isopentenyl diphosphate → all-trans-Heptaprenyl diphosphate + Diphosphate  (cytosol)
   Genes: SL1344_RS17075 or WP_001047354.1

16. all-trans-Heptaprenyltransferase, EC 2.5.1.90
   all-trans-Heptaprenyl diphosphate + Isopentenyl diphosphate → all-trans-Octaprenyl diphosphate + Diphosphate  (cytosol)
   Genes: WP_001047354.1 or SL1344_RS17075

17. isopentenyl-diphosphateNAD(P)+ oxidoreductase, EC 1.17.1.2
   1-hydroxy-2-methyl-2-(E)-butenyl 4-diphosphate + H+ + NADPH → H2O + Isopentenyl diphosphate + NADP+  (cytosol)
   Genes: SL1344_RS00250 or WP_001166422.1

18. S-prenyl-L-cysteine:oxygen oxidoreductase
   H2O + O2 + Prenyl-L-cysteine → L-cysteine + Hydrogen peroxide + Prenal  (cytosol)
   Genes: WP_000051472.1

19. solanesyl-diphosphate:4-hydroxybenzoate nonaprenyltransferase
   4-hydroxybenzoate + all-trans-Nonaprenyl diphosphate; solanesyl diphosphate ⇌ Nonaprenyl-4-hydroxybenzoate + Diphosphate  (cytosol)
   Genes: SL1344_RS21735

Genes: SL1344_RS08880, SL1344_RS21735, WP_001166422.1, SL1344_RS00250, SL1344_RS01115, WP_000811905.1, 216597.6.467.peg, SL1344_RS17075, WP_001047354.1, SL1344_RS22385, SL1344_RS12935, SL1344_RS15155, WP_001219245.1, WP_000741650.1, SL1344_RS15160, SL1344_RS21015, WP_000139639.1, WP_000051472.1